Arginine and proline metabolism in an organism or community that the file does not name
Subsystem of SRR9222496.asm1 (Gibbons-Lab/2021_microbiome_course_data), a genome-scale metabolic model of an organism or community that the file does not name. It holds 36 reactions and 26 genes.
The model file names no subsystems; reactions are grouped by the subsystem or pathway that their identifiers have in BiGG, VMH, KEGG or MetaCyc, so a group may be only a fragment of its pathway.

- 4-Aminobutanoate + 2-Oxoglutarate => L-Glutamate + Succinic semialdehyde in the cytosol. 4-aminobutyrate transaminase (EC 2.6.1.19), encoded by k141_105_24 or k141_33_88.
- Acetyl-CoA + L-Glutamate => N-Acetyl-L-glutamate + CoA + H+ in the cytosol. N-acetylglutamate synthase (EC 2.3.1.1), encoded by k141_92_31.
- N-Acetyl-L-glutamate + ATP => N-Acetyl-L-glutamyl 5-phosphate + ADP in the cytosol. Acetylglutamate kinase (EC 2.7.2.8), encoded by k141_33_87.
- N-Acetyl-L-glutamate 5-semialdehyde + NADP+ + Phosphate <=> N-Acetyl-L-glutamyl 5-phosphate + H+ + NADPH in the cytosol. N-acetyl-g-glutamyl-phosphate reductase (EC 1.2.1.38), encoded by k141_33_85.
- N2-Acetyl-L-ornithine + 2-Oxoglutarate <=> N-Acetyl-L-glutamate 5-semialdehyde + L-Glutamate in the cytosol. Acetylornithine transaminase (EC 2.6.1.11), encoded by k141_105_24 or k141_33_88.
- ATP + L-Glutamate => ADP + L-Glutamate 5-phosphate in the cytosol. Glutamate 5-kinase (EC 2.7.2.11), encoded by k141_173_102 or k141_173_99.
- L-Glutamate 5-phosphate + H+ + NADPH => L-Glutamate 5-semialdehyde + NADP+ + Phosphate in the cytosol. Glutamate-5-semialdehyde dehydrogenase (EC 1.2.1.41), encoded by k141_173_102.
- L-Glutamate 5-semialdehyde => 1-Pyrroline-5-carboxylate + H2O + H+ in the cytosol. L-glutamate 5-semialdehyde dehydratase (spontaneous), spontaneous (no gene).
- 1-Pyrroline-5-carboxylate + 2 H+ + NADPH => NADP+ + L-Proline in the cytosol. Pyrroline-5-carboxylate reductase (EC 1.5.1.2), encoded by k141_92_30.
- Ornithine <=> Ammonium + L-Proline in the cytosol. Ornithine cyclodeaminase (EC 4.3.1.12), encoded by k141_54_136.
- L-Proline <=> D-Proline + H+ in the cytosol. PROR, encoded by k141_73_92.
- 1-Pyrroline-5-carboxylate + 2 H+ + NADH => NAD+ + L-Proline in the cytosol. Pyrroline-5-carboxylate reductase(nadh) (EC 1.5.1.2, 1.5.99.8), encoded by k141_92_30.
- 2-Oxoglutarate + Ornithine <=> L-Glutamate 5-semialdehyde + L-Glutamate in the cytosol. Ornithine transaminase (EC 2.6.1.13), encoded by k141_33_88.
- L-Glutamate 5-phosphate + H+ + NADH => L-Glutamate 5-semialdehyde + NAD+ + Phosphate in the cytosol. Glutamate 5 semialdehyde dehydrogenase (EC 1.2.1.41), encoded by k141_173_102.
- N2-Acetyl-L-ornithine + H2O => Acetate + Ornithine in the cytosol. Acetylornithine deacetylase (EC 3.5.1.14, 3.5.1.16), encoded by k141_92_31.
- Carbamoyl phosphate + Ornithine <=> L-Citrulline + H+ + Phosphate in the cytosol. Ornithine carbamoyltransferase (EC 2.1.3.3), encoded by k141_127_35 or k141_159_18.
- L-Aspartate + ATP + L-Citrulline => AMP + N(omega)-(L-Arginino)succinate + H+ + Diphosphate in the cytosol. Argininosuccinate synthase (EC 6.3.4.5), encoded by k141_16_7 or k141_33_84.
- N(omega)-(L-Arginino)succinate <=> L-Arginine + Fumarate in the cytosol. Argininosuccinate lyase (EC 4.3.2.1), encoded by k141_16_7 or k141_33_84.
- L-Arginine + H+ => Agmatine + CO2 in the cytosol. Arginine decarboxylase (EC 4.1.1.19), encoded by k141_145_64 or k141_160_14.
- L-Arginine <=> D-Arginine in the cytosol. Arginine racemase, encoded by k141_173_207.
- L-Arginine + Pyruvate <=> 2-Oxoarginine + L-Alanine in the cytosol. L Arginine pyruvate transaminase (EC 2.6.1.84), encoded by k141_22_65.
- L-Citrulline + H+ + Phosphate => Carbamoyl phosphate + Ornithine in the cytosol. Ornithine carbamoyltransferase  catabolic, encoded by k141_159_18.
- H+ + Ornithine => CO2 + Putrescine in the cytosol. Ornithine Decarboxylase (EC 4.1.1.17), encoded by k141_145_64 or k141_160_14.
- S-Adenosylmethioninamine + Putrescine => 5-Methylthioadenosine + H+ + Spermidine in the cytosol. Spermidine synthase (EC 2.5.1.16), encoded by k141_145_63.
- 5-Methylthioadenosine + H2O => 5-Methylthio-D-ribose + Adenine in the cytosol. Methylthioadenosine nucleosidase (EC 3.2.2.16, 3.2.2.9), encoded by k141_91_110.
- 5-Methylthio-D-ribose + ATP => 5-Methylthio-5-deoxy-D-ribose 1-phosphate + ADP + H+ in the cytosol. 5-methylthioribose kinase (EC 2.7.1.100), no gene assigned.
- 5-Methylthio-5-deoxy-D-ribose 1-phosphate <=> 5-Methylthio-5-deoxy-D-ribulose 1-phosphate in the cytosol. 5-methylthioribose-1-phosphate isomerase (EC 5.3.1.23), no gene assigned.
- 5-Methylthio-5-deoxy-D-ribulose 1-phosphate => 2,3-diketo-5-methylthio-1-phosphopentane + H2O in the cytosol. 5-Methylthio-5-deoxy-D-ribulose 1-phosphate dehydratase (EC 4.2.1.109), encoded by k141_34_107.
- S-Adenosyl-L-methionine + H+ => S-Adenosylmethioninamine + CO2 in the cytosol. Adenosylmethionine decarboxylase (EC 4.1.1.50), no gene assigned.
- H2O + L-Prolinylglycine => Glycine + L-Proline in the cytosol. Aminopeptidase (pro-gly), encoded by k141_173_133.
- 2 ATP + L-Glutamine + H2O + Bicarbonate => 2 ADP + Carbamoyl phosphate + L-Glutamate + 2 H+ + Phosphate in the cytosol. Carbamoyl-phosphate synthase (glutamine-hydrolysing) (EC 6.3.5.5), encoded by k141_105_19 or k141_116_24 or k141_116_25 or (k141_116_24 and k141_116_25).
- 2-Oxoglutarate + L erythro 4 Hydroxyglutamate => 4 Hydroxy 2 oxoglutarate + L-Glutamate in the cytosol. L erythro 4 Hydroxyglutamate2 oxoglutarate aminotransferase (EC 2.6.1.23), encoded by k141_22_65 or k141_93_82.
- L 1 Pyrroline 3 hydroxy 5 carboxylate + 2 H+ + NADH => Trans 4 Hydroxy L proline + NAD+ in the cytosol. L hydroxyproline reductase  NAD (EC 1.5.1.12, 1.5.1.2), encoded by k141_92_30.
- L 1 Pyrroline 3 hydroxy 5 carboxylate + 2 H+ + NADPH <=> Trans 4 Hydroxy L proline + NADP+ in the cytosol. L hydroxyproline reductase  NADP (EC 1.5.1.12, 1.5.1.2), encoded by k141_92_30.
- Trans 4 Hydroxy L proline + NAD+ <=> L 1 Pyrroline 3 hydroxy 5 carboxylate + 2 H+ + NADH in the cytosol. Trans-4-Hydroxy-L-proline:NAD+ 5-oxidoreductase Arginine and proline metabolism EC:1.5.1.2 (EC 1.5.1.12), encoded by k141_92_30.
- L 1 Pyrroline 3 hydroxy 5 carboxylate + 2 H2O + NADP+ => L erythro 4 Hydroxyglutamate + H+ + NADPH in the cytosol. PY5CDHE, no gene assigned.